Phosphatidylethanolamine Biosynthesis PE(14:0/PGD2) (SMP0127116, PW128735)

Organism: Homo sapiens
Category: Metabolite Pathway / Metabolic

Description
Phosphatidylethanolamines (PE) are a class of phospholipids that incorporate a phosphoric acid headgroup into a diacylglycerol backbone. They are the second most abundant phospholipid in eukaryotic cell membranes, and contrary to phosphatidylcholine, it is concentrated with phosphatidylserine in the cell membrane's inner leaflet. In Homo sapiens, there exist two phosphatidylethanolamine biosynthesis pathways. In the visualization, all enzymes that are dark green in colour are membrane-localized. The first pathway synthesizes phosphatidylethanolamine from ethanolamine via the Kennedy pathway. First, the cytosol-localized enzyme choline/ethanolamine kinase catalyzes the conversion of choline into phosphocholine. Second, choline-phosphate cytidylyltransferase, localized to the endoplasmic reticulum membrane, catalyzes the conversion of phosphocholine to CDP-choline. Last, choline/ethanolaminephosphotransferase catalyzes phosphatidylcholine biosynthesis from CDP-choline. It requires either magnesium or manganese ions as cofactors. Phosphatidylethanolamine is also synthesized from phosphatidylserine at the mitochondrial inner membrane by phosphatidylserine decarboxylase. Phosphatidylserine, itself, is synthesized using a base-exchange reaction with phosphatidylcholine. This reaction is catalyzed by phosphatidylserine synthase which is located in the endoplasmic reticulum membrane.

Reactions among these elements
1. Ethanolamine + Adenosine triphosphate => O-Phosphoethanolamine + Adenosine diphosphate + Hydrogen Ion; enzyme: Choline/ethanolamine kinase (CHKA)
2. Cytidine triphosphate + O-Phosphoethanolamine => Pyrophosphate + CDP-ethanolamine; enzyme: Ethanolamine-phosphate cytidylyltransferase (PCYT2)

Proteins
Choline/ethanolamine kinase (CHKB, Q9Y259); Ethanolamine-phosphate cytidylyltransferase (PCYT2, Q99447); PhosphatidylSerine SYnthase; Choline/EthanolaminePhosphoTransferase

Genes in the diagram
CHKA, PTDSS1, PISD, CEPT1

Metabolites
Adenosine diphosphate; Adenosine triphosphate; Carbon dioxide; CDP-ethanolamine; Choline; Cytidine monophosphate; Cytidine triphosphate; Ethanolamine; Hydrogen Ion; L-Serine; O-Phosphoethanolamine; Phosphatidylcholine; Pyrophosphate

References
PMID 22791820, PMID 10893425, PMID 19915674, PMID 1618328, PMID 16554811, PMID 15489334, PMID 9083101, PMID 14702039